Pathway: Biosynthesis of secondary metabolites - Planctomicrobium mucosum
KEGG pathway pmus01110
Organism: Planctomicrobium mucosum (Prokaryotes > Bacteria > Planctomycetota > Planctomicrobium)
Genes are placed on KEGG's reference pathway by orthology. The organism may not use every step.
Only part of this genome's gene assignments is listed here.
Class: Pathway map

## Reactions
  L-Serine <=> Pyruvate. L-Serine <=> Pyruvate + Ammonia (R00220, EC 4.3.1.19). Catalysed by threonine dehydratase: ilvA (SH668x_002446).
  L-Threonine <=> 2-Oxobutanoate. L-Threonine <=> 2-Oxobutanoate + Ammonia (R00996, EC 4.3.1.19). Catalysed by threonine dehydratase: ilvA.
